2702.474 (emmamglass/bacterialvaginosis_interactions): Purine metabolism
Organism: Gardnerella vaginalis
56 reactions and 57 genes.
The model file names no subsystems; reactions are grouped by the subsystem or pathway that their identifiers have in BiGG, VMH, KEGG or MetaCyc, so a group may be only a fragment of its pathway.
The model names genes by KEGG entries, such as gva:HMPREF0424_0176. These are probably homologs, not this organism's own genes.

1. 2'-Deoxyguanosine 5'-diphosphate:oxidized-thioredoxin, EC 1.17.4.1
   GDP + trdrd ⇌ dGDP + H2O + trdox  (cytosol)
   Genes: gva:HMPREF0424_0176 or jpo:G7058_09485 or gva:HMPREF0424_0177 or naa:Nps_03390

2. dATP:pyruvate O2-phosphotransferase, EC 2.7.1.40
   Phosphoenolpyruvate + H+ + dGDP ⇌ dGTP + Pyruvate  (cytosol)
   Genes: gva:HMPREF0424_0607

3. GTP:pyruvate 2-O-phosphotransferase, EC 2.7.1.40
   GDP + Phosphoenolpyruvate + H+ ⇌ Pyruvate + GTP  (cytosol)
   Genes: gva:HMPREF0424_0607

4. dATP:pyruvate 2-O-phosphotransferase, EC 2.7.1.40
   Phosphoenolpyruvate + H+ + dADP ⇌ dATP + Pyruvate  (cytosol)
   Genes: gva:HMPREF0424_0607

5. 2'-Deoxyguanosine 5'-triphosphate diphosphohydrolase, EC 3.6.1.-, 3.6.1.19
   H2O + dGTP → dGMP + PPi + 2 H+  (cytosol)
   Genes: cst:CLOST_0588 or gva:HMPREF0424_0340 or hadh:FRZ61_49710

6. Dgmp Phosphotransferase, EC 2.7.4.12, 2.7.4.8
   ATP + H+ + dGMP ⇌ ADP + dGDP  (cytosol)
   Genes: gva:HMPREF0424_0915

7. dGTP triphosphohydrolase, EC 3.1.5.1
   H2O + dGTP ⇌ Deoxyguanosine + Triphosphate + H+  (cytosol)
   Genes: gva:HMPREF0424_1051

8. 2'-Deoxyadenosine 5'-diphosphate:oxidized-thioredoxin, EC 1.17.4.1
   ADP + trdrd ⇌ dADP + H2O + trdox  (cytosol)
   Genes: gva:HMPREF0424_0176 or jpo:G7058_09485 or gva:HMPREF0424_0177 or naa:Nps_03390

9. Atp:Damp Phosphotransferase, EC 2.7.4.11, 2.7.4.3
   dAMP + ATP + H+ ⇌ ADP + dADP  (cytosol)
   Genes: gva:HMPREF0424_0272

10. 1-(5'-Phosphoribosyl)-5-Amino-4-Imidazolecarboxamide:Pyrophosphate Phosphoribosyltransferase, EC 2.4.2.7
   5-Amino-4-imidazolecarboxyamide + PRPP → AICAR + PPi + H+  (cytosol)
   Genes: syf:Synpcc7942_2454 or gva:HMPREF0424_0834

11. 10-Formyltetrahydrofolate:5'-phosphoribosyl-5-amino-4-, EC 2.1.2.3
   10-Formyltetrahydrofolate + AICAR ⇌ FAICAR + Tetrahydrofolate  (cytosol)
   Genes: gva:HMPREF0424_0832

12. Phosphoribosylglycinamide Formyltransferase, EC 2.1.2.2
   10-Formyltetrahydrofolate + GAR ⇌ H+ + Tetrahydrofolate + N-Formyl-GAR  (cytosol)
   Genes: gva:HMPREF0424_1029

13. Phosphoribosylformylglycinamidine Synthase, EC 6.3.5.3
   H2O + ATP + L-Glutamine + N-Formyl-GAR → 5'-Phosphoribosylformylglycinamidine + ADP + Phosphate + L-Glutamate + H+  (cytosol)
   Genes: gva:HMPREF0424_1031

14. Phosphoribosylformylglycinamidine Cyclo-Ligase, EC 6.3.3.1
   ATP + 5'-Phosphoribosylformylglycinamidine ⇌ ADP + Phosphate + H+ + AIR  (cytosol)
   Genes: gva:HMPREF0424_1033

15. 5-Amino-1-(5-Phospho-D-Ribosyl)Imidazole:Carbon-Dioxide Ligase (Adp-Forming), EC 6.3.4.18
   AIR + ATP + H2CO3 → 5-phosphoribosyl-5-carboxyaminoimidazole + ADP + Phosphate + 2 H+  (cytosol)
   Genes: gva:HMPREF0424_1039

16. IMP 1,2-hydrolase (decyclizing), EC 2.1.2.3, 3.5.4.10
   FAICAR → H2O + IMP  (cytosol)
   Genes: gva:HMPREF0424_0832

17. IMP dehydrogenase, EC 1.1.1.205
   IMP + H2O + NAD ⇌ XMP + NADH + H+  (cytosol)
   Genes: gva:HMPREF0424_1082 or gva:HMPREF0424_0814 or bed:BTURN675_524

18. Gmp Synthetase, EC 6.3.4.1, 6.3.5.2
   ATP + NH3 + XMP → PPi + AMP + 3 H+ + GMP  (cytosol)
   Genes: gva:HMPREF0424_0626

19. Guanylate Kinase, EC 2.7.4.8
   ATP + H+ + GMP ⇌ ADP + GDP  (cytosol)
   Genes: gva:HMPREF0424_0915

20. GMP synthase, EC 6.3.5.2
   H2O + ATP + L-Glutamine + XMP → PPi + AMP + L-Glutamate + 3 H+ + GMP  (cytosol)
   Genes: gva:HMPREF0424_0626

21. ADENYLOSUCCINATE-SYNTHASE-RXN, EC 6.3.4.4
   GTP + L-Aspartate + IMP → Adenylosuccinate + Phosphate + GDP + 2 H+  (cytosol)
   Genes: gva:HMPREF0424_0115

22. 6-N-(1,2-dicarboxyethyl)AMP AMP-lyase, EC 4.3.2.2
   Adenylosuccinate ⇌ AMP + Fumarate  (cytosol)
   Genes: gva:HMPREF0424_0707

23. 6-N-(1,2-Dicarboxyethyl)Amp Amp-Lyase, EC 4.3.2.2
   SAICAR ⇌ Fumarate + AICAR  (cytosol)
   Genes: gva:HMPREF0424_0707

24. Gtp Diphosphokinase, EC 2.7.6.5
   GTP + ATP ⇌ Guanosine 5'-triphosphate,3'-diphosphate + AMP + 2 H+  (cytosol)
   Genes: gva:HMPREF0424_0704 or gva:HMPREF0424_1091

25. Guanosine-5'-Triphosphate,3'-Diphosphate Pyrophosphatase, EC 3.6.1.11, 3.6.1.40
   H2O + Guanosine 5'-triphosphate,3'-diphosphate → Phosphate + H+ + Guanosine 3',5'-bis(diphosphate)  (cytosol)
   Genes: gva:HMPREF0424_0667

26. Guanosine-3',5'-bis(diphosphate) 3'-pyrophosphohydrolase, EC 3.1.7.2
   Guanosine 3',5'-bis(diphosphate) + H2O → PPi + GDP  (cytosol)
   Genes: gva:HMPREF0424_0704

27. 3.6.4.9-RXN, EC 3.6.1.15, 3.6.1.3, 3.6.1.5
   H2O + ATP → ADP + Phosphate + H+  (cytosol)
   Genes: opr:Ocepr_0567 or cmq:B840_02390 or mbur:EQU24_09900 or cki:Calkr_2296

28. Adenylate Cyclase, Nucleus, EC 4.6.1.1
   ATP → cAMP + PPi + H+  (cytosol)
   Genes: arp:NIES39_A07050 or rhl:LPU83_pLPU83d0820 or same:SAMCFNEI73_pA0217 or aba:Acid345_2395 or ter:Tery_3412

29. Guanylate Cyclase, Nucleus, EC 4.6.1.1, 4.6.1.2
   GTP → cGMP + PPi + H+  (cytosol)
   Genes: arp:NIES39_A07050 or rhl:LPU83_pLPU83d0820 or same:SAMCFNEI73_pA0217 or aba:Acid345_2395 or ter:Tery_3412

30. Sulfate Adenylyltransferase, EC 2.7.7.4
   APS + PPi → Sulfate + ATP  (cytosol)
   Genes: azt:TSH58p_03810 or abq:ABAZ39_06030 or gak:X907_0578 or rpd:RPD_1153 or bsym:CIT39_26695 or pmob:HG718_01310

31. Adenylylsulfate Kinase, EC 2.7.1.25
   ATP + APS ⇌ 3-phosphoadenylylsulfate + ADP + H+  (cytosol)
   Genes: azt:TSH58p_03810 or abq:ABAZ39_06030 or gak:X907_0578 or rpd:RPD_1153 or bsym:CIT39_26695 or pmob:HG718_01310

32. Inosinase, EC 3.2.2.1, 3.2.2.2
   Inosine + H2O ⇌ HYXN + beta-D-Ribofuranose  (cytosol)
   Genes: gva:HMPREF0424_0577 or gvg:HMPREF0421_21146 or gvh:HMPREF9231_0670

33. Hypoxanthine Phosphoribosyltransferase, EC 2.4.2.8
   PRPP + HYXN → PPi + H+ + IMP  (cytosol)
   Genes: gva:HMPREF0424_1133

34. Guanosine ribohydrolase, EC 3.2.2.1
   Guanosine + H2O ⇌ Guanine + beta-D-Ribofuranose  (cytosol)
   Genes: gva:HMPREF0424_0577 or gvg:HMPREF0421_21146 or gvh:HMPREF9231_0670

35. Diphosphate 5-Phospho-Alpha-D-Ribosyltransferase, EC 2.4.2.22, 2.4.2.7, 2.4.2.8
   Guanine + PRPP → GMP + PPi + H+  (cytosol)
   Genes: syf:Synpcc7942_2454 or gva:HMPREF0424_0834 or gva:HMPREF0424_1133 or gva:HMPREF0424_0364

36. N-Ribosyladenine Ribohydrolase, EC 3.2.2.1, 3.2.2.7
   Adenosine + H2O ⇌ Adenine + beta-D-Ribofuranose  (cytosol)
   Genes: gva:HMPREF0424_0577 or gvg:HMPREF0421_21146 or gvh:HMPREF9231_0670

37. ADENPRIBOSYLTRAN-RXN, EC 2.4.2.7, 2.4.2.8
   PRPP + Adenine → PPi + AMP + H+  (cytosol)
   Genes: syf:Synpcc7942_2454 or gva:HMPREF0424_0834 or gva:HMPREF0424_1133

38. Amp Phosphoribohydrolase, EC 3.2.2.4
   H2O + AMP ⇌ alpha-D-Ribose 5-phosphate + Adenine  (cytosol)
   Genes: prag:EKN56_03970

39. RXN0-363, EC 3.2.2.1, 3.2.2.8
   Xanthosine + H2O ⇌ D-Ribose + XAN  (cytosol)
   Genes: gva:HMPREF0424_0577 or gvg:HMPREF0421_21146 or gvh:HMPREF9231_0670

40. Xmp:Pyrophosphate Phosphoribosyltransferase, EC 2.4.2.22, 2.4.2.8
   PRPP + XAN → PPi + H+ + XMP  (cytosol)
   Genes: gva:HMPREF0424_1133 or gva:HMPREF0424_0364

41. 5-carboxyamino-1-(5-phospho-D-ribosyl)imidazole carboxymutase, EC 5.4.99.18
   5'-Phosphoribosyl-4-carboxy-5-aminoimidazole → 5-phosphoribosyl-5-carboxyaminoimidazole + H+  (cytosol)
   Genes: gva:HMPREF0424_1038

42. Phosphoribosylaminoimidazole-Succinocarboxamide Synthetase, EC 6.3.2.6
   L-Aspartate + ATP + 5'-Phosphoribosyl-4-carboxy-5-aminoimidazole → SAICAR + ADP + Phosphate + 2 H+  (cytosol)
   Genes: gva:HMPREF0424_1030

43. Allantoinase, EC 3.5.2.5
   (S)-(+)-allantoin + H2O → Allantoate + H+  (cytosol)
   Genes: gva:HMPREF0424_0775

44. Allantoate deiminase, EC 3.5.3.9
   H2O + 2 H+ + Allantoate ⇌ Ureidoglycine + CO2 + NH3  (cytosol)
   Genes: gva:HMPREF0424_0773

45. Glutamine Ribosylpyrophosphate 5-Phosphate Amidotransferase, EC 2.4.2.14
   H2O + L-Glutamine + PRPP → PPi + L-Glutamate + H+ + 5-Phosphoribosylamine  (cytosol)
   Genes: gva:HMPREF0424_1032

46. Phosphoribosylglycinamide Synthetase, EC 6.3.4.13
   ATP + Glycine + 5-Phosphoribosylamine → ADP + Phosphate + H+ + GAR  (cytosol)
   Genes: gva:HMPREF0424_1034

47. 2'-Deoxyinosine-5'-triphosphate pyrophosphohydrolase, EC 3.6.1.-, 3.6.1.19
   dITP + H2O → dIMP + PPi + 2 H+  (cytosol)
   Genes: cst:CLOST_0588 or gva:HMPREF0424_0340 or hadh:FRZ61_49710

48. GTP diphosphohydrolase (diphosphate-forming), EC 3.6.1.19, 3.6.1.8
   H2O + GTP → PPi + 2 H+ + GMP  (cytosol)
   Genes: cst:CLOST_0588 or gva:HMPREF0424_0340 or hadh:FRZ61_49710

49. Inosine 5'-triphosphate pyrophosphohydrolase, EC 3.6.1.-, 3.6.1.19, 3.6.1.8
   ITP + H2O → PPi + 2 H+ + IMP  (cytosol)
   Genes: cst:CLOST_0588 or gva:HMPREF0424_0340 or hadh:FRZ61_49710

50. P1,P4-Bis(5'-nucleosyl)-tetraphosphate nucleotidohydrolase, EC 3.6.1.17
   XppppX + H2O → H+ + XMP + XTP  (cytosol)
   Genes: pas:Pars_2202 or tth:TT_C1859

51. XTP pyrophosphohydrolase, EC 3.6.1.-, 3.6.1.19, 3.6.1.66
   XTP + H2O → PPi + 2 H+ + XMP  (cytosol)
   Genes: cst:CLOST_0588 or gva:HMPREF0424_0340 or hadh:FRZ61_49710

52. Bis(5'-Nucleosyl)-Tetraphosphatase (Asymmetrical), EC 3.6.1.17
   GppppG + H2O → GTP + H+ + GMP  (cytosol)
   Genes: pas:Pars_2202 or tth:TT_C1859

53. Adenylokinase, EC 2.7.4.3
   ATP + AMP + H+ ⇌ 2 ADP  (cytosol)
   Genes: gva:HMPREF0424_0272

54. APS:ATP adenylyltransferase, EC 2.7.7.53
   ATP + APS → Sulfate + H+ + AppppA  (cytosol)
   Genes: noy:EXE57_16890

55. P1,P4-Bis(5'-Adenosyl)-Tetraphosphate Adenylohydrolase, EC 3.6.1.17, 3.6.1.61
   AppppA + H2O ⇌ ATP + AMP + H+  (cytosol)
   Genes: pas:Pars_2202 or tth:TT_C1859

56. ADP:ATP adenylyltransferase, EC 2.7.7.53
   ATP + ADP → Phosphate + H+ + AppppA  (cytosol)
   Genes: noy:EXE57_16890